One subsystem of Fischerella-sp-NIES-3754 (paromita98/RECONSTRUCTION-OF-GENOME-SCALE-METABOLIC-MODEL), a genome-scale metabolic model of an organism or community that the file does not name: 8 reactions and 3 genes.

1. (S)-malate:NAD+ oxidoreductase, EC 1.1.1.37
   NAD + L-Malate <-> H+ + NADH + Oxaloacetate  (cytosol)
   Genes: NZ_AP017305_1_1055208_1056068
   KEGG R00342; MetaNetX MNXR101439

2. (S)-malate hydro-lyase (fumarate-forming), EC 4.2.1.2
   L-Malate <-> H2O + Fumarate  (cytosol)
   Genes: NZ_AP017305_1_2090462_2089098
   KEGG R01082; MetaNetX MNXR99705

3. fumarate reductase, EC 1.3.5.1
   Fumarate + Menaquinol 8 -> Succinate + Menaquinone 8  (cytosol)

4. succinate dehydrogenase (menaquinol 7:0 proton), EC 1.3.5.1
   Fumarate [cytosol] + mql7 [extracellular space] <-> Succinate [cytosol] + Menaquinone 7 [extracellular space]

5. fumarate reductase, EC 1.3.5.1
   Fumarate + 2-Demethylmenaquinol 8 -> Succinate + 2-Demethylmenaquinone 8  (cytosol)

6. fumarate reductase, EC 1.3.5.1, 1.3.5.4
   Fumarate + Menaquinol6 -> Succinate + Menaquinone6  (cytosol)

7. succinate dehydrogenase (methylmenaquinol 7: 0proton), EC 1.3.5.1
   Fumarate [cytosol] + methymenaquinol 7 [extracellular space] -> Succinate [cytosol] + methylmenaquinone 7 [extracellular space]

8. methylmalonyl-CoA carboxy-lyase, EC 4.1.1.9
   H+ + L-methylmalonyl-CoA -> CO2 + Propionyl-CoA  (cytosol)
   Genes: NZ_AP017305_1_521548_522762

Subsystem: PWY-8086-GS